Glycolysis / Gluconeogenesis in Haemophilus influenzae R2846
Subsystem of 262727.7 (emmamglass/PATHGENN), a genome-scale metabolic model of Haemophilus influenzae R2846. It holds 26 reactions and 28 genes.
The model file names no subsystems; reactions are grouped by the subsystem or pathway that their identifiers have in BiGG, VMH, KEGG or MetaCyc, so a group may be only a fragment of its pathway.
Identifiers like spho:C3E99_02635 are KEGG genes, often of other species, which seem to stand in for this genome's matching genes.

reaction | equation | compartment | EC | gene rule | PMID
rxn31329_c: Enzyme N6-(Dihydrolipoyl)Lysine:Nad+ Oxidoreductase; Dihydrolipoyl Dehydrogenase | Dihydrolipoamide-E + NAD <=> Enzyme N6-(lipoyl)lysine + NADH + H+ | cytosol | 1.8.1.4 | spho:C3E99_02635 or hie:R2846_0758 | -
rxn34185_c: Aldose 1-epimerase | D-Glucose <=> beta-D-Glucose | cytosol | 5.1.3.3 | hie:R2846_1509 | -
rxn33404_c: Glucokinase | ATP + beta-D-Glucose <=> beta-D-Glucose 6-phosphate + ADP + H+ | cytosol | 2.7.1.1, 2.7.1.2 | jas:FJQ89_01375 | -
rxn34220_c: Glucose-6-Phosphate Isomerase | D-glucose-6-phosphate <=> beta-D-Glucose 6-phosphate | cytosol | 5.1.3.15, 5.3.1.9 | hip:CGSHiEE_05025 or hie:R2846_1052 | -
rxn33486_c: Glucose-6-Phosphate Isomerase | beta-D-Glucose 6-phosphate <=> D-fructose-6-phosphate | cytosol | 5.3.1.9 | hie:R2846_1052 | -
rxn38359_c: ATP:alpha-D-glucose 6-phosphotransferase | ALPHA-D-GLUCOSE + ATP <=> 6-O-phosphonato-alpha-D-glucopyranose + ADP + H+ | cytosol | 2.7.1.1, 2.7.1.2 | jas:FJQ89_01375 | -
rxn15363_c: Protein-N(pai)-phosphohistidine:sugar N(pai)-phosphotransferase | Protein N-pros-phosphohistidine + ALPHA-D-GLUCOSE <=> Protein histidine + 6-O-phosphonato-alpha-D-glucopyranose | cytosol | 2.7.1.69 | hiq:CGSHiGG_02305 | -
rxn06678_c: Protein-N(pai)-phosphohistidine:sugar N(pai)-phosphotransferase | Salicin + Protein N-pros-phosphohistidine <=> Salicin-6P + Protein histidine | cytosol | 2.7.1.69 | hiq:CGSHiGG_02305 | -
rxn06860_c: Protein-N(pai)-phosphohistidine:sugar N(pai)-phosphotransferase | Ursin + Protein N-pros-phosphohistidine <=> Arbutin-6P + Protein histidine | cytosol | 2.7.1.69 | hiq:CGSHiGG_02305 | -
rxn38399_c: RXN-6182 | 6-O-phosphonato-alpha-D-glucopyranose <=> 6-O-phosphonato-beta-D-fructofuranose | cytosol | 5.3.1.9 | hie:R2846_1052 | -
rxn30665_c: D-fructose 1,6-diphosphatase | 1,6-di-O-phosphonato-beta-D-fructofuranose + H2O <=> 6-O-phosphonato-beta-D-fructofuranose + Phosphate | cytosol | 3.1.3.11 | hie:R2846_1667 or hie:R2846_1125 | -
rxn38004_c: 6-phosphofructokinase | ATP + 6-O-phosphonato-beta-D-fructofuranose <=> ADP + H+ + 1,6-di-O-phosphonato-beta-D-fructofuranose | cytosol | 2.7.1.11 | hie:R2846_1329 | -
rxn38097_c: 1,6-Diphosphofructose aldolase | 1,6-di-O-phosphonato-beta-D-fructofuranose <=> Glycerone-phosphate + Glyceraldehyde3-phosphate | cytosol | 4.1.2.13 | hip:CGSHiEE_00370 | -
rxn33035_c: Triosephosphate Isomerase | Glyceraldehyde3-phosphate <=> Glycerone-phosphate | cytosol | 5.3.1.1 | hip:CGSHiEE_08705 | -
rxn38113_c: 3-phosphoglyceraldehyde dehydrogenase | NAD + Phosphate + Glyceraldehyde3-phosphate <=> NADH + H+ + 1,3-Bisphospho-D-glycerate | cytosol | 1.2.1.12, 1.2.1.59 | hit:NTHI0001 | -
rxn38257_c: 3-PGK | 3-Phosphoglycerate + ATP <=> 1,3-Bisphospho-D-glycerate + ADP | cytosol | 2.7.2.3 | hip:CGSHiEE_00365 or dsd:GD606_04755 | -
rxn33867_c: Phosphoglucomutase | Glucose-1-phosphate <=> D-glucose-6-phosphate | cytosol | 5.4.2.2, 5.4.2.5 | salx:SALLE_v1c03860 | -
rxn35234_c: 2-Phospho-D-glycerate 2,3-phosphomutase | 3-Phosphoglycerate <=> 2-Phospho-D-glycerate | cytosol | 5.4.2.1, 5.4.2.11, 5.4.2.12 | hit:NTHI0916 | -
rxn37953_c: 14-3-2-protein | 2-Phospho-D-glycerate <=> H2O + Phosphoenolpyruvate | cytosol | 4.2.1.11 | hie:R2846_1378 | -
rxn35519_c: ATP:oxaloacetate carboxy-lyase (transphosphorylating) | ATP + Oxaloacetate <=> ADP + CO2 + Phosphoenolpyruvate | cytosol | 4.1.1.49 | hie:R2846_1518 | -
rxn35242_c: ATP:pyruvate 2-O-phosphotransferase | ADP + Phosphoenolpyruvate + H+ <=> ATP + Pyruvate | cytosol | 2.7.1.40 | hit:NTHI1479 | -
rxn35453_c: pyruvate synthase | CoA + Pyruvate + 2 Oxidizedferredoxin <=> CO2 + Acetyl-CoA + H+ + 2 Reducedferredoxin | cytosol | 1.2.7.-, 1.2.7.1 | carg:RSJ17_19510 or mpz:Marpi_1565 | -
rxn38077_c: DIHYDLIPACETRANS-RXN | Acetyl-CoA + Dihydrolipoamide <=> CoA + S-Acetyldihydrolipoamide | cytosol | 2.3.1.12 | hie:R2846_0759 | -
rxn34254_c: 2-(alpha-Hydroxyethyl)thiamine diphosphate:lipoamide | Lipoamide + 2-Hydroxyethyl-ThPP <=> TPP + S-Acetyldihydrolipoamide | cytosol | 1.2.4.1 | hie:R2846_0760 | -
rxn31361_c: pyruvate dehydrogenase E1 component alpha subunit | Pyruvate + TPP + H+ => CO2 + 2-Hydroxyethyl-ThPP | cytosol | 1.2.4.1, 2.2.1.6, 4.1.1.1 | hit:NTHI1468 or hie:R2846_1589 or hin:HI1584 or hie:R2846_0760 | -
rxn38034_c: ALCOHOL-DEHYDROG-RXN | Ethanol + NAD <=> NADH + H+ + Acetaldehyde | cytosol | 1.1.1.1, 1.1.1.71 | hie:R2846_0454 | -